One subsystem of Model Exported from COBRA Toolbox (LucianaMartins26/DielModels), a genome-scale metabolic model of Arabidopsis thaliana: 12 reactions and 25 genes.

1. inositol-3-phosphate synthase isozyme 2 / myo-inositol-1-phosphate synthase 2 / MI-1-P synthase 2 / IPS 2, EC 5.5.1.4
   Inositol 1-phosphate <-> D-Glucose 6-phosphate  (unknownCompartment3)
   Genes: MIPS2 [AT2G22240] or MIPS1 [AT4G39800] or MIPS3 [AT5G10170]

2. phosphatidylinositol 3-kinase (PI3K), EC 2.7.1.137
   1-Phosphatidyl-D-myo-inositol + ATP_c -> 1-Phosphatidyl-1D-myo-inositol 3-phosphate + ADP_c  (unknownCompartment3)
   Genes: VPS34 [AT1G60490]

3. protein kinase (ADK1), EC 2.7.1.158
   1D-myo-Inositol 1,3,4,5,6-pentakisphosphate + ATP_c -> ADP_c + myo-Inositol hexakisphosphate  (unknownCompartment3)

4. ATPI4K ALPHA (Arabidopsis thaliana phosphatidylinositol 4-kinase alpha); inositol or phosphatidylinositol kinase, EC 2.7.1.67
   1-Phosphatidyl-D-myo-inositol + ATP_c -> 1-Phosphatidyl-1D-myo-inositol 4-phosphate + ADP_c  (unknownCompartment3)
   Genes: ATPI4K ALPHA [AT1G49340]

5. phosphatidylinositol-4-phosphate 5-kinase family protein, EC 2.7.1.68
   1-Phosphatidyl-1D-myo-inositol 4-phosphate + ATP_c -> 1-Phosphatidyl-D-myo-inositol 4,5-bisphosphate + ADP_c  (unknownCompartment3)
   Genes: AT1G10900 or PIP5K1 [AT1G21980] or AT1G60890 or FAB1C [AT1G71010] or PIP5K2 [AT1G77740] or PIP5K3 [AT2G26420] or PIP5K5 [AT2G41210] or PIP5K6 [AT3G07960] or PIP5K9 [AT3G09920] or FAB1B [AT3G14270] or PIP5K4 [AT3G56960] or FAB1A [AT4G33240]

6. inositol-1(or 4)-monophosphatase, putative / inositol monophosphatase, putative / IMPase, putative, EC 3.1.3.25
   H2O_c + Inositol 1-phosphate <-> Orthophosphate_c + myo-Inositol  (unknownCompartment3)
   Genes: VTC4 [AT3G02870]

7. MIOX1 (MYO-INISITOL OXYGENASE), oxidoreductase, EC 1.13.99.1
   Oxygen_c + myo-Inositol -> D-Glucuronate + H2O_c  (unknownCompartment3)
   Genes: MIOX1 [AT1G14520] or MIOX2 [AT2G19800] or MIOX4 [AT4G26260] or MIOX5 [AT5G56640]

8. inositol-1(or 4)-monophosphatase, putative / inositol monophosphatase, putative / IMPase, putative, EC 3.1.3.25
   H2O_c + myo-Inositol 4-phosphate -> Orthophosphate_c + myo-Inositol  (unknownCompartment3)
   Genes: VTC4 [AT3G02870]

9. inositol-1(or 4)-monophosphatase, putative / inositol monophosphatase, putative / IMPase, putative, EC 3.1.3.25
   1D-myo-Inositol 3-phosphate + H2O_c -> Orthophosphate_c + myo-Inositol  (unknownCompartment3)
   Genes: VTC4 [AT3G02870]

10. 3(2),5-bisphosphate nucleotidase, EC 3.1.3.57
   1D-myo-Inositol 1,4-bisphosphate + H2O_c -> Orthophosphate_c + myo-Inositol 4-phosphate  (unknownCompartment3)
   Genes: SAL1 [AT5G63980]

11. 3(2),5-bisphosphate nucleotidase, EC 3.1.3.57
   1D-myo-Inositol 1,3,4-trisphosphate + H2O_c -> D-myo-Inositol 3,4-bisphosphate + Orthophosphate_c  (unknownCompartment3)
   Genes: SAL1 [AT5G63980]

12. expressed protein, EC 3.1.3.67
   H2O_c + Phosphatidylinositol-3,4,5-trisphosphate -> 1-Phosphatidyl-D-myo-inositol 4,5-bisphosphate + Orthophosphate_c  (unknownCompartment3)
   Genes: PEN2 [AT3G19420] or PEN3 [AT3G50110]

Genes: MIPS2, MIPS1, MIPS3, VTC4, VPS34, SAL1, AT1G10900, PIP5K1, AT1G60890, FAB1C, PIP5K2, PIP5K3, PIP5K5, PIP5K6, PIP5K9, FAB1B, PIP5K4, FAB1A, PEN2, PEN3, ATPI4K ALPHA, MIOX1, MIOX2, MIOX4, MIOX5

Subsystem: Inositol phosphate metabolism